One subsystem of Lactobacillus casei ATCC 334 (Tjmoutinho/Lactobacillus), a genome-scale metabolic model of Lacticaseibacillus paracasei ATCC 334: 14 reactions and 3 genes.
The model file names no subsystems; reactions are grouped by the subsystem or pathway that their identifiers have in BiGG, VMH, KEGG or MetaCyc, so a group may be only a fragment of its pathway.

1. L-Glutamate:tRNA(Glu) ligase (AMP-forming), EC 6.1.1.17, 6.1.1.24
   ATP + L-Glutamate + tRNA-Glu => PPi + AMP + H+ + L-Glutamyl-tRNA-Glu  (cytosol)
   Genes: 321967_._11_._peg_._2274

2. Coproporphyrinogen:oxygen oxidoreductase(decarboxylating), EC 1.3.3.3
   O2 + 2 H+ + CoproporphyrinogenIII <=> 2 H2O + 2 CO2 + ProtoporphyrinogenIX  (cytosol)
   Genes: 321967_._11_._peg_._1548

3. protoheme ferro-lyase (protoporphyrin-forming), EC 4.99.1.1
   Protoporphyrin + Fe2+ <=> Heme + 2 H+  (cytosol)
   Genes: 321967_._11_._peg_._1955

4. Nicotinate-nucleotide:dimethylbenzimidazole phospho-D-ribosyltransferase, EC 2.4.2.21
   Nicotinate ribonucleotide + Dimethylbenzimidazole => H+ + Niacin + alpha-Ribazole 5'-phosphate  (cytosol)

5. alpha-ribazole 5-phosphate phosphatase, EC 3.1.3.73
   H2O + alpha-Ribazole 5'-phosphate => Phosphate + alpha-Ribazole  (cytosol)

6. Adenosylcobalamin 5'-phosphate synthase, EC 2.7.8.26
   alpha-Ribazole + Adenosylcobinamide-GDP => H+ + GMP + Calomide  (cytosol)

7. Protoporphyrinogen-IX:oxygen oxidoreductase, EC 1.3.3.4
   6 H2O + 2 Protoporphyrin => 3 O2 + 2 ProtoporphyrinogenIX  (cytosol)

8. Uroporphyrinogen-III carboxy-lyase, EC 4.1.1.37
   4 CO2 + CoproporphyrinogenIII => 4 H+ + UroporphyrinogenIII  (cytosol)

9. S-Adenosyl-L-methionine:uroporphyrin-III C-methyltransferase, EC 2.1.1.107
   2 S-Adenosyl-L-methionine + UroporphyrinogenIII => 2 S-Adenosyl-homocysteine + H+ + Precorrin 2  (cytosol)

10. S-Adenosyl-L-methionine:uroporphyrin-III C-methyltransferase, EC 1.3.1.76
   NAD + Precorrin 2 => NADH + 2 H+ + Sirohydrochlorin  (cytosol)

11. S-Adenosyl-L-methionine:uroporphyrin-III C-methyltransferase, EC 4.99.1.4
   Sirohydrochlorin + Fe2+ => 2 H+ + Siroheme  (cytosol)

12. ATP:cobinamide Cobeta-adenosyltransferase, EC 2.5.1.17
   ATP + H+ + Cobinamide => Triphosphate + Adenosyl cobinamide  (cytosol)

13. Adenosyl cobinamide kinase, EC 2.7.1.156
   ATP + Adenosyl cobinamide => ADP + H+ + Adenosyl cobinamide phosphate  (cytosol)

14. Adenosyl cobinamide phosphate guanyltransferase, EC 2.7.7.62
   GTP + Adenosyl cobinamide phosphate => PPi + H+ + Adenosylcobinamide-GDP  (cytosol)

Genes: 321967_._11_._peg_._2274, 321967_._11_._peg_._1548, 321967_._11_._peg_._1955

Subsystem: Porphyrin and chlorophyll metabolism